One subsystem of Lactobacillus pontis UMB0683 21837 8 53 1 (ModelSEED/AGORA2_models), a genome-scale metabolic model of Limosilactobacillus pontis: 9 reactions and 19 genes.
The model file names no subsystems; reactions are grouped by the subsystem or pathway that their identifiers have in BiGG, VMH, KEGG or MetaCyc, so a group may be only a fragment of its pathway.

1. acetate kinase, EC 2.7.2.1
   Acetate + ATP <=> Acetyl phosphate + ADP  (cytoplasm)
   Genes: CK797_RS07340

2. phosphotransacetylase, EC 2.3.1.8
   Acetyl-CoA + phosphate <=> Acetyl phosphate + CoA  (cytoplasm)
   Genes: CK797_RS03310

3. Acetyl Coenzyme A Synthetase, EC 6.2.1.1
   Acetate + ATP + CoA => Acetyl-CoA + AMP + Diphosphate  (cytoplasm)

4. acetaldehyde dehydrogenase (acetylating), EC 1.2.1.10
   Acetaldehyde + CoA + NAD+ <=> Acetyl-CoA + H+ + NADH  (cytoplasm)
   Genes: CK797_RS03685

5. Acetyl-CoA:carbon-dioxide ligase (ADP-forming), EC 6.4.1.2
   Acetyl-CoA + Carboxybiotin-carboxyl-carrier protein => Holocarboxylase (biotin covalent bound to Lys residue of apoC) + Malonyl-CoA  (cytoplasm)
   Genes: CK797_RS02610 and CK797_RS02605

6. alcohol dehydrogenase (ethanol), EC 1.1.1.1, 1.1.1.71
   Ethanol + NAD+ <=> Acetaldehyde + H+ + NADH  (cytoplasm)
   Genes: CK797_RS04265 or CK797_RS00880 or CK797_RS03685 or CK797_RS03225 or CK797_RS04035 or CK797_RS01955

7. D-Lactate dehydrogenase irreversible, EC 1.1.2.4, 1.1.2.5
   2 Ferricytochrome c + D-lactate => 2 Ferrocytochrome C + 2 H+ + Pyruvate  (cytoplasm)
   Genes: CK797_RS06055 or CK797_RS00245 or CK797_RS06555 or CK797_RS01850

8. D-Lactate Dehydrogenase, EC 1.1.1.28
   D-lactate + NAD+ <=> H+ + NADH + Pyruvate  (cytoplasm)
   Genes: CK797_RS06055 or CK797_RS00245 or CK797_RS06555 or CK797_RS01850

9. L-Lactate dehydrogenase, irreversible
   2 Ferricytochrome c + L-lactate => 2 Ferrocytochrome C + 2 H+ + Pyruvate  (cytoplasm)
   Genes: CK797_RS00540 or CK797_RS05750 or CK797_RS04860 or CK797_RS01525 or CK797_RS06585

Subsystem: Pyruvate metabolism